One subsystem of 657316.3 (emmamglass/Bacterial_Pathogens_GENRE_Database), a genome-scale metabolic model of Megamonas hypermegale ART12/1: 4 reactions and 4 genes.
The model file names no subsystems; reactions are grouped by the subsystem or pathway that their identifiers have in BiGG, VMH, KEGG or MetaCyc, so a group may be only a fragment of its pathway.
Identifiers like ctc:CTC_01387 are KEGG genes, often of other species, which seem to stand in for this genome's matching genes.

1. Butanoyl-CoA:oxygen 2-oxidoreductase, EC 1.3.3.6, 1.3.8.1, 1.3.99.-
   Butyryl-CoA + FAD ⇌ FADH2 + Crotonyl-CoA  (cytosol)
   Genes: ctc:CTC_01387

2. Probable Enoyl-Coa Hydratase/Isomerase, EC 4.2.1.-, 4.2.1.17, 4.2.1.55
   Crotonyl-CoA + H2O ⇌ (S)-3-Hydroxybutyryl-CoA  (cytosol)
   Genes: dex:HWD60_13890

3. primary_alcohol:NAD+ oxidoreductase, EC 1.1.1.1, 1.1.1.71
   1-Alcohol + NAD ⇌ NADH + H+ + RCHO  (cytosol)
   Genes: pca:Pcar_2506

4. Acetyl-Coa C-Acyltransferase, Putative / 3-Ketoacyl-Coa Thiolase, Putative, EC 2.3.1.9
   2 Acetyl-CoA ⇌ Acetoacetyl-CoA + CoA  (cytosol)
   Genes: cdf:CD630_29700

Subsystem: Fatty Acid Degradation